Tryptophan metabolism in an organism or community that the file does not name
Subsystem of SRR9220722.asm1 (Gibbons-Lab/2021_microbiome_course_data), a genome-scale metabolic model of an organism or community that the file does not name. It holds 3 reactions and 9 genes.
The model file names no subsystems; reactions are grouped by the subsystem or pathway that their identifiers have in BiGG, VMH, KEGG or MetaCyc, so a group may be only a fragment of its pathway.

1. Aldehyde dehydrogenase (indole-3-acetaldehyde, NAD) (ALDD20x), EC 1.2.1.3
   H2O + Indole 3 acetaldehyde + NAD+ -> 2 H+ + Indole 3 acetate + NADH  (cytosol)
   Genes: k141_105_177 or k141_158_44 or k141_166_135 or k141_29_49

2. ODH2E
   2 Oxoadipate + CoA + NAD+ -> CO2 + Glutaryl-CoA mitochondria + NADH  (cytosol)
   Genes: k141_57_83

3. Tryptophan transaminase (TRPTA), EC 2.6.1.27
   2-Oxoglutarate + L-Tryptophan <-> L-Glutamate + Indolepyruvate  (cytosol)
   Genes: k141_159_110 or k141_159_185 or k141_174_146 or k141_57_188

Genes: k141_105_177, k141_158_44, k141_166_135, k141_29_49, k141_57_83, k141_159_110, k141_159_185, k141_174_146, k141_57_188